Path2Models BMID000000142720: genome-scale metabolic model of Candidatus Carsonella ruddii HC isolate Thao2000
Generated automatically from KEGG and MetaCyc with the SuBliMinaL Toolbox for the Path2Models project (PMID 24180668). The file also holds 249 placeholder transport steps without genes, one for each metabolite, which are not listed.

The model has 135 reactions, 449 metabolites and 73 genes. Metabolites by compartment: intracellular 213, extracellular 203, biomass 33.
The model assigns no subsystems; reactions are grouped by the KEGG pathway of their KEGG reaction, so a group may be only a fragment of its pathway. Arrows are two-way because the pipeline did not curate directions.

Subsystems (reactions, genes):
- Valine, leucine and isoleucine biosynthesis: 23, 8
- Aminoacyl-tRNA biosynthesis: 16, 15
- Phenylalanine, tyrosine and tryptophan biosynthesis: 15, 8
- Arginine and proline metabolism: 12, 4
- Lysine biosynthesis: 10, 8
- Glycine, serine and threonine metabolism: 9, 6
- Histidine metabolism: 9, 9
- Cysteine and methionine metabolism: 8, 4
- One carbon pool by folate: 7, 3
- Pentose phosphate pathway: 6, 5
- Purine metabolism: 6, 7
- Alanine, aspartate and glutamate metabolism: 6, 6
- Valine, leucine and isoleucine degradation: 6, 1
- Pyrimidine metabolism: 5, 7
- C5-Branched dibasic acid metabolism: 5, 6
- Reactions with no subsystem: 5, 5
- Pantothenate and CoA biosynthesis: 4, 4
- Phenylalanine metabolism: 4, 1
- Selenocompound metabolism: 4, 3
- Citrate cycle (TCA cycle): 4, 3
- Carbon fixation in photosynthetic organisms: 3, 2
- Methane metabolism: 3, 1
- Glucosinolate biosynthesis: 3, 1
- Pyruvate metabolism: 3, 3
- Tyrosine metabolism: 3, 1
- Carbon fixation pathways in prokaryotes: 3, 3
- Glyoxylate and dicarboxylate metabolism: 2, 1
- Tropane, piperidine and pyridine alkaloid biosynthesis: 2, 1
- Isoquinoline alkaloid biosynthesis: 2, 1
- Glycerophospholipid metabolism: 2, 1
- Propanoate metabolism: 2, 2
- Pentose and glucuronate interconversions: 1, 1
- Glutathione metabolism: 1, 1
- Cyanoamino acid metabolism: 1, 1
- Butanoate metabolism: 1, 1
- Ubiquinone and other terpenoid-quinone biosynthesis: 1, 1
- Novobiocin biosynthesis: 1, 1
- Glycolysis / Gluconeogenesis: 1, 1
- Porphyrin and chlorophyll metabolism: 1, 1
- Biosynthesis of ansamycins: 1, 1

Biomass reaction BIOMASS_REACTION: glycine + L-tyrosine zwitterion + L-aspartate(1-) + L-lysinium(1+) + L-threonine zwitterion + L-isoleucine zwitterion + L-leucine zwitterion + L-valine zwitterion + L-argininium(1+) + L-asparagine zwitterion + glutamate(1-) + L-glutamine zwitterion + L-proline + L-histidine zwitterion + L-alanine zwitterion + L-serine + L-cysteine zwitterion + L-methionine zwitterion + L-phenylalanine + L-tryptophan zwitterion + AMP + GMP(3-) + CMP + UMP(2-) + dAMP + dGMP(2-) + dCMP(2-) + dTMP + glycogen + ATP => ADP + phosphate + biomass